One subsystem of bin28.mdl (vicru93/Community-scale-metabolic-modelling-in-AD), a genome-scale metabolic model of an organism or community that the file does not name: 12 reactions and 20 genes.
The model file names no subsystems; reactions are grouped by the subsystem or pathway that their identifiers have in BiGG, VMH, KEGG or MetaCyc, so a group may be only a fragment of its pathway.

reaction | equation | compartment | EC | gene rule | PMID
ATP:shikimate 3-phosphotransferase | ATP + Shikimate => ADP + H+ + 3-phosphoshikimate | cytosol | 2.7.1.71 | bin28.fa_assembly.RAST.CDS.2597_mRNA and bin28.fa_assembly.RAST.CDS.2597 | -
Phosphoenolpyruvate:3-phosphoshikimate 5-O-(1-carboxyvinyl)-transferase | Phosphoenolpyruvate + 3-phosphoshikimate <=> Phosphate + 5-O--1-Carboxyvinyl-3-phosphoshikimate | cytosol | 2.5.1.19 | bin28.fa_assembly.RAST.CDS.1445_mRNA and bin28.fa_assembly.RAST.CDS.1445 | -
5-O-(1-Carboxyvinyl)-3-phosphoshikimate phosphate-lyase (chorismate-forming) | 5-O--1-Carboxyvinyl-3-phosphoshikimate => Phosphate + Chorismate | cytosol | 4.2.3.5 | bin28.fa_assembly.RAST.CDS.1446_mRNA and bin28.fa_assembly.RAST.CDS.1446 | -
Chorismate pyruvatemutase | Chorismate => Prephenate | cytosol | 5.4.99.5 | - | -
Prephenate:NAD+ oxidoreductase(decarboxylating) | NAD + Prephenate => NADH + CO2 + p-hydroxyphenylpyruvate | cytosol | 1.3.1.12 | bin28.fa_assembly.RAST.CDS.1445_mRNA and bin28.fa_assembly.RAST.CDS.1445 | -
prephenate hydro-lyase (decarboxylating; phenylpyruvate-forming) | H+ + Prephenate => H2O + CO2 + Phenylpyruvate | cytosol | 4.2.1.91, 4.2.1.51 | - | -
Shikimate:NADP+ 3-oxidoreductase | NADP + Shikimate <=> NADPH + H+ + 3-Dehydroshikimate | cytosol | 1.1.1.25, 1.1.1.282 | bin28.fa_assembly.RAST.CDS.2598 and bin28.fa_assembly.RAST.CDS.2598_mRNA | -
N-(5-Phospho-beta-D-ribosyl)anthranilate ketol-isomerase | N-5-phosphoribosyl-anthranilate <=> 1-(2-carboxyphenylamino)-1-deoxyribulose 5-phosphate | cytosol | 5.3.1.24 | bin28.fa_assembly.RAST.CDS.1383 and bin28.fa_assembly.RAST.CDS.1383_mRNA | -
1-(2-Carboxyphenylamino)-1-deoxy-D-ribulose-5-phosphate carboxy-lyase(cyclizing) | H+ + 1-(2-carboxyphenylamino)-1-deoxyribulose 5-phosphate => H2O + CO2 + Indoleglycerol phosphate | cytosol | 4.1.1.48 | bin28.fa_assembly.RAST.CDS.1384_mRNA and bin28.fa_assembly.RAST.CDS.1384 | -
Phosphoenolpyruvate:D-erythrose-4-phosphate C-(1-carboxyvinyl)transferase (phosphate hydrolysing, 2-carboxy-2-oxoethyl-forming) | H2O + Phosphoenolpyruvate + D-Erythrose4-phosphate => Phosphate + DAHP | cytosol | 2.5.1.54, 4.1.2.15 | bin28.fa_assembly.RAST.CDS.1517 and bin28.fa_assembly.RAST.CDS.1517_mRNA | -
2-Dehydro-3-deoxy-D-arabino-heptonate 7-phosphate phosphate-lyase (cyclyzing) | DAHP => Phosphate + 5-Dehydroquinate | cytosol | 4.2.3.4 | bin28.fa_assembly.RAST.CDS.2432_mRNA and bin28.fa_assembly.RAST.CDS.2432 | -
3-Dehydroquinate hydro-lyase | 5-Dehydroquinate => H2O + 3-Dehydroshikimate | cytosol | 4.2.1.10 | bin28.fa_assembly.RAST.CDS.2431_mRNA and bin28.fa_assembly.RAST.CDS.3216_mRNA and bin28.fa_assembly.RAST.CDS.3216 and bin28.fa_assembly.RAST.CDS.2431 | -

Genes: bin28.fa_assembly.RAST.CDS.2597_mRNA, bin28.fa_assembly.RAST.CDS.2597, bin28.fa_assembly.RAST.CDS.1445_mRNA, bin28.fa_assembly.RAST.CDS.1445, bin28.fa_assembly.RAST.CDS.2432_mRNA, bin28.fa_assembly.RAST.CDS.2432, bin28.fa_assembly.RAST.CDS.2598, bin28.fa_assembly.RAST.CDS.2598_mRNA, bin28.fa_assembly.RAST.CDS.1446_mRNA, bin28.fa_assembly.RAST.CDS.1446, bin28.fa_assembly.RAST.CDS.1383, bin28.fa_assembly.RAST.CDS.1383_mRNA, bin28.fa_assembly.RAST.CDS.2431_mRNA, bin28.fa_assembly.RAST.CDS.3216_mRNA, bin28.fa_assembly.RAST.CDS.3216, bin28.fa_assembly.RAST.CDS.2431, bin28.fa_assembly.RAST.CDS.1517, bin28.fa_assembly.RAST.CDS.1517_mRNA, bin28.fa_assembly.RAST.CDS.1384_mRNA, bin28.fa_assembly.RAST.CDS.1384

Subsystem: Phenylalanine, tyrosine and tryptophan biosynthesis